Generated by homology with MetaCyc database (JunGeng/Microbiota-D3): anhydromuropeptides recycling I
Organism: Ruminococcaceae bacterium D16
4 reactions and 5 genes.

1. UDP-N-acetylglucosamine 1-carboxyvinyltransferase;UDP-N-acetylglucosamine enolpyruvyl transferase (UDPNACETYLGLUCOSAMENOLPYRTRANS-RXN), EC 2.5.1.7
   phosphoenolpyruvate + UDP-N-acetyl-alpha-D-glucosamine → phosphate + UDP-N-acetyl-alpha-D-glucosamine-enolpyruvate  (system)
   Genes: WP_040648674.1 or WP_084203559.1
   Rhea 18682; KEGG R00660

2. UDP-N-acetylenolpyruvylglucosamine reductase;UDP-N-acetylenolpyruvoylglucosamine reductase (UDPNACETYLMURAMATEDEHYDROG-RXN), EC 1.3.1.98
   NADPH + H+ + UDP-N-acetyl-alpha-D-glucosamine-enolpyruvate → NADP+ + UDP-N-acetyl-alpha-D-muramate  (system)
   Genes: WP_020989724.1
   Rhea 12250; KEGG R03192

3. N-acetylglucosamine-6-phosphate deacetylase (NAG6PDEACET-RXN), EC 3.5.1.25
   N-Acetyl-D-glucosamine 6-phosphate + H2O → acetate + D-Glucosamine phosphate  (system)
   Genes: WP_008979927.1
   Rhea 22937; KEGG R02059

4. phosphoglucosamine mutase (5.4.2.10-RXN), EC 5.4.2.10
   D-Glucosamine phosphate ⇌ alpha-D-glucosamine 1-phosphate  (system)
   Genes: WP_008981919.1
   Rhea 23427; KEGG R02060